One subsystem of SRR9222152.asm1 (Gibbons-Lab/2021_microbiome_course_data), a genome-scale metabolic model of an organism or community that the file does not name: 30 reactions and 14 genes.
The model file names no subsystems; reactions are grouped by the subsystem or pathway that their identifiers have in BiGG, VMH, KEGG or MetaCyc, so a group may be only a fragment of its pathway.

- D-Alanyl-D-alanine + H2O => 2 D-Alanine in the cytosol. D-alanine-D-alanine dipeptidase (EC 3.4.13.22), encoded by k141_1954_33.
- L-alanine-L-glutamate + H2O => L-Alanine + L-Glutamate in the cytosol. L-alanyl-gamma-L-glutamate peptidase (EC 3.4.13.18), encoded by k141_1799_3.
- H2O + Two disacharide linked murein units, pentapeptide crosslinked tetrapeptide (A2pm->D-ala) (middle of chain) => Two linked disacharide pentapeptide and tetrapeptide murein units (uncrosslinked, middle of chain) in the periplasm. Murein D,D-endopeptidase (murein5px4p) (periplasm), encoded by k141_1118_49 or k141_150_9 or k141_1954_59.
- H2O + Three disacharide linked murein units (tetrapeptide crosslinked tetrapeptide (A2pm->D-ala) & tetrapeptide corsslinked tetrapeptide (A2pm->D-ala)) (middle of chain) => Three disacharide linked murein units (tetrapeptide crosslinked tetrapeptide (A2pm->D-ala), one uncrosslinked tetrapaptide) (middle of chain) in the periplasm. Murein D,D-endopeptidase (murein4px4px4p) (periplasm), encoded by k141_1118_49 or k141_150_9 or k141_1954_59.
- Three disacharide linked murein units (tetrapeptide crosslinked tetrapeptide (A2pm->D-ala), one uncrosslinked tetrapaptide) (middle of chain) => N-Acetyl-D-glucosamine(anhydrous)N-Acetylmuramyl-tetrapeptide + Two disacharide linked murein units, tetrapeptide corsslinked tetrapeptide (A2pm->D-ala) (middle of chain) in the periplasm. Murein lytic transglycosylase (murein4px4p4p) (periplasm), encoded by k141_917_68.
- N-Acetyl-D-glucosamine(anhydrous)N-Acetylmuramyl-tetrapeptide + H2O => L-alanine-D-glutamate-meso-2,6-diaminoheptanedioate-D-alanine + N-Acetyl-D-glucosamine(anhydrous)N-Acetylmuramic acid in the periplasm. N-Acetyl-D-glucosamine(anhydrous)N-Acetylmuramyl-tetrapeptide amidase (periplasm), encoded by k141_584_122.
- L-alanine-D-glutamate-meso-2,6-diaminoheptanedioate-D-alanine + H2O => L-alanine-D-glutamate-meso-2,6-diaminoheptanedioate + D-Alanine in the periplasm. Tetrapeptide L,D-carboxypeptidase (periplasm), encoded by k141_150_9.
- L-alanine-D-glutamate-meso-2,6-diaminoheptanedioate [periplasm] + ATP [cytosol] + H2O [cytosol] => L-alanine-D-glutamate-meso-2,6-diaminoheptanedioate [cytosol] + ADP [cytosol] + H+ [cytosol] + Phosphate [cytosol]. Tripeptide (LalaDgluMdap) transport via ABC system (periplasm), encoded by k141_1850_1.
- L-alanine-D-glutamate-meso-2,6-diaminoheptanedioate + ATP + UDP-N-acetylmuramate => ADP + H+ + Phosphate + UDP-N-acetylmuramoyl-L-alanyl-D-gamma-glutamyl-meso-2,6-diaminopimelate in the cytosol. UDP-N-acetylmuramate:L-alanyl-gamma-D-glutamyl-meso-diaminopimelate ligase, encoded by k141_401_45.
- L-alanine-D-glutamate-meso-2,6-diaminoheptanedioate-D-alanine [periplasm] + ATP [cytosol] + H2O [cytosol] => L-alanine-D-glutamate-meso-2,6-diaminoheptanedioate-D-alanine [cytosol] + ADP [cytosol] + H+ [cytosol] + Phosphate [cytosol]. Tetrapeptide (LalaDgluMdapDala) transport via ABC system (periplasm), encoded by k141_1850_1.
- L-alanine-D-glutamate-meso-2,6-diaminoheptanedioate-D-alanine + ATP + UDP-N-acetylmuramate => ADP + H+ + Phosphate + UDP-N-acetylmuramoyl-L-alanyl-D-gamma-glutamyl-meso-2,6-diaminopimelate-D-alanine in the cytosol. UDP-N-acetylmuramate:L-alanyl-gamma-D-glutamyl-meso-diaminopimelate-D-alanine ligase, encoded by k141_401_45.
- H2O + UDP-N-acetylmuramoyl-L-alanyl-D-gamma-glutamyl-meso-2,6-diaminopimelate-D-alanine => D-Alanine + UDP-N-acetylmuramoyl-L-alanyl-D-gamma-glutamyl-meso-2,6-diaminopimelate in the cytosol. UDP-N-acetylmuramoyl-L-alanyl-D-gamma-glutamyl-meso-2,6-diaminopimelate-D-alanine L,D-carboxypeptidase, no gene assigned.
- N-Acetyl-D-glucosamine(anhydrous)N-Acetylmuramic acid [periplasm] + H+ [periplasm] => N-Acetyl-D-glucosamine(anhydrous)N-Acetylmuramic acid [cytosol] + H+ [cytosol]. GlcNAc-anhMurNAc transport in via proton symport (periplasm), encoded by k141_1539_107.
- N-Acetyl-D-glucosamine(anhydrous)N-Acetylmuramic acid + H2O => N-Acetyl-D-glucosamine + 1,6-anhydrous-N-Acetylmuramate in the cytosol. N-Acetyl-D-glucosamine(anhydrous)N-Acetylmuramyl beta -1,4-N-acetylglucosaminidase, no gene assigned.
- N-Acetyl-D-glucosamine + ATP => N-Acetyl-D-glucosamine 6-phosphate + ADP + H+ in the cytosol. N-acetylglucosamine kinase (EC 2.7.1.59), encoded by k141_1227_44.
- 1,6-anhydrous-N-Acetylmuramate + ATP + H2O => N-acetylmuramate 6-phosphate + ADP + H+ in the cytosol. 1,6-anhydrous-N-Acetylmuramate kinase, no gene assigned.
- N-Acetyl-D-glucosamine(anhydrous)N-Acetylmuramyl-tetrapeptide + H2O => D-Alanine + N-Acetyl-D-glucosamine(anhydrous)N-Acetylmuramyl-tripeptide in the periplasm. N-Acetyl-D-glucosamine(anhydrous)N-Acetylmuramyl-tetrapeptide L,D-carboxypeptidase (periplasmic), encoded by k141_150_9.
- N-Acetyl-D-glucosamine(anhydrous)N-Acetylmuramyl-tripeptide + H2O => L-alanine-D-glutamate-meso-2,6-diaminoheptanedioate + N-Acetyl-D-glucosamine(anhydrous)N-Acetylmuramic acid in the periplasm. N-Acetyl-D-glucosamine(anhydrous)N-Acetylmuramyl-tripeptide amidase (periplasm), encoded by k141_584_122.
- N-Acetyl-D-glucosamine(anhydrous)N-Acetylmuramyl-tripeptide [periplasm] + H+ [periplasm] => N-Acetyl-D-glucosamine(anhydrous)N-Acetylmuramyl-tripeptide [cytosol] + H+ [cytosol]. GlcNAc-anhMurNAc tripeptide transport in via proton symport (periplasm), encoded by k141_1539_107.
- N-Acetyl-D-glucosamine(anhydrous)N-Acetylmuramyl-tripeptide + H2O => N-Acetyl-D-glucosamine + 1,6-anhydrous-N-Acetylmuramyl-tripeptide in the cytosol. N-Acetyl-D-glucosamine(anhydrous)N-Acetylmuramyl-tripeptide beta -1,4-N-acetylglucosaminidase, no gene assigned.
- 1,6-anhydrous-N-Acetylmuramyl-tripeptide + H2O => L-alanine-D-glutamate-meso-2,6-diaminoheptanedioate + 1,6-anhydrous-N-Acetylmuramate in the cytosol. Anhydrous-N-Acetylmuramyl-tripeptide amidase, no gene assigned.
- N-Acetyl-D-glucosamine(anhydrous)N-Acetylmuramyl-tetrapeptide [periplasm] + H+ [periplasm] => N-Acetyl-D-glucosamine(anhydrous)N-Acetylmuramyl-tetrapeptide [cytosol] + H+ [cytosol]. GlcNAc-anhMurNAc tetrapeptide transport in via proton symport (periplasm), encoded by k141_1539_107.
- N-Acetyl-D-glucosamine(anhydrous)N-Acetylmuramyl-tetrapeptide + H2O => N-Acetyl-D-glucosamine + 1,6-anhydrous-N-Acetylmuramyl-tetrapeptide in the cytosol. N-Acetyl-D-glucosamine(anhydrous)N-Acetylmuramyl-tetrapeptide beta -1,4-N-acetylglucosaminidase, no gene assigned.
- 1,6-anhydrous-N-Acetylmuramyl-tetrapeptide + H2O => L-alanine-D-glutamate-meso-2,6-diaminoheptanedioate-D-alanine + 1,6-anhydrous-N-Acetylmuramate in the cytosol. Anhydrous-N-Acetylmuramyl-tetrapeptide amidase, no gene assigned.
- H2O + Two disacharide linked murein units, tetrapeptide corsslinked tetrapeptide (A2pm->D-ala) (middle of chain) => Two linked disacharide tetrapeptide murein units (uncrosslinked, middle of chain) in the periplasm. Murein D,D-endopeptidase (murein4px4p) (periplasm), encoded by k141_1118_49 or k141_150_9 or k141_1954_59.
- Two linked disacharide tetrapeptide murein units (uncrosslinked, middle of chain) => 2 N-Acetyl-D-glucosamine(anhydrous)N-Acetylmuramyl-tetrapeptide in the periplasm. Murein lytic transglycosylase (murein4p4p) (periplasm), encoded by k141_917_68.
- H2O + Two disacharide linked murein units, tripeptide crosslinked tripeptide (A2pm->A2pm) (middle of chain) => Two linked disacharide tripeptide murein units (uncrosslinked, middle of chain) in the periplasm. Murein L,D-endopeptidase (murein3px3p) (periplasm), encoded by k141_401_92 or k141_898_47 or k141_917_9.
- Two linked disacharide tripeptide murein units (uncrosslinked, middle of chain) => 2 N-Acetyl-D-glucosamine(anhydrous)N-Acetylmuramyl-tripeptide in the periplasm. Murein lytic transglycosylase (murein3p3p) (periplasm), encoded by k141_917_68.
- H2O + Two disacharide linked murein units, pentapeptide corsslinked tripeptide (A2pm->A2pm) (middle of chain) => Two linked disacharide pentapeptide and tripeptide murein units (uncrosslinked, middle of chain) in the periplasm. Murein L,D-endopeptidase (murein5px3p) (periplasm), encoded by k141_401_92 or k141_898_47 or k141_917_9.
- Two linked disacharide tetrapeptide and tripeptide murein units (uncrosslinked, middle of chain) => N-Acetyl-D-glucosamine(anhydrous)N-Acetylmuramyl-tripeptide + N-Acetyl-D-glucosamine(anhydrous)N-Acetylmuramyl-tetrapeptide in the periplasm. Murein lytic transglycosylase (murein4p3p) (periplasm), encoded by k141_917_68.

Subsystem: Murein Recycling